One subsystem of EMBL GEMs Fructobacillus pseudoficulneus DSM 15468, a genome-scale metabolic model of Fructobacillus pseudoficulneus DSM 15468: 12 reactions and 7 genes.
The model file names no subsystems; reactions are grouped by the subsystem or pathway that their identifiers have in BiGG, VMH, KEGG or MetaCyc, so a group may be only a fragment of its pathway.

1. Chloride transport out via proton antiport (2:1) (periplasm)
   H+ [cytosol] + 2 Chloride [periplasm] -> 2 Chloride [cytosol] + H+ [periplasm]
   Genes: WP_059375065.1

2. Cuprous Oxidase (Cu+1), EC 1.16.3
   4 Cu+ + 4 H+ + O2 -> 4 Cu2+ + 2 H2O  (periplasm)
   Genes: WP_059379177.1

3. Copper transport in via permease (no H+)
   Cu2+ [periplasm] -> Cu2+ [cytosol]

4. Copper (Cu+2) ABC transporter (periplasm), EC 3.6.3.4
   ATP [cytosol] + Cu2+ [cytosol] + H2O [cytosol] -> ADP [cytosol] + H+ [cytosol] + Phosphate [cytosol] + Cu2+ [periplasm]
   Genes: WP_059379150.1

5. Iron (II) transport via ABC system (periplasm)
   ATP [cytosol] + H2O [cytosol] + Fe2+ [periplasm] -> ADP [cytosol] + Fe2+ [cytosol] + H+ [cytosol] + Phosphate [cytosol]
   Genes: WP_059375143.1 or WP_059376640.1

6. Ferroxidase, EC 1.16.3.1
   4 Fe2+ + 4 H+ + O2 -> 4 Fe3+ + 2 H2O  (periplasm)
   Genes: WP_059379177.1

7. Potassium transport in via proton symport (periplasm)
   H+ [periplasm] + Potassium [periplasm] -> H+ [cytosol] + Potassium [cytosol]
   Genes: WP_059378295.1

8. Magnesium (Mg+2) ABC transporter (ubtake, periplasm), EC 3.6.3.2
   ATP [cytosol] + H2O [cytosol] + Magnesium [periplasm] -> ADP [cytosol] + H+ [cytosol] + Magnesium [cytosol] + Phosphate [cytosol]
   Genes: WP_082138833.1

9. Ammonia reversible transport (periplasm)
   Ammonium [periplasm] <-> Ammonium [cytosol]
   Genes: none (spontaneous)

10. Nickle (Ni+2) transport out via proton antiport (periplasm)
   Nickel [cytosol] + H+ [periplasm] -> H+ [cytosol] + Nickel [periplasm]

11. O2 transport via diffusion (periplasm)
   O2 [periplasm] <-> O2 [cytosol]
   Genes: none (spontaneous)

12. Phosphate reversible transport via symport (periplasm)
   H+ [periplasm] + Phosphate [periplasm] <-> H+ [cytosol] + Phosphate [cytosol]

Genes: WP_059375065.1, WP_059379177.1, WP_059379150.1, WP_059375143.1, WP_059376640.1, WP_059378295.1, WP_082138833.1

Subsystem: Inorganic Ion Transport and Metabolism